One subsystem of 1950268.0 (lanl/friendlyNets), a genome-scale metabolic model of Caryophanales bacterium UBA3789: 3 reactions and 3 genes.
The model file names no subsystems; reactions are grouped by the subsystem or pathway that their identifiers have in BiGG, VMH, KEGG or MetaCyc, so a group may be only a fragment of its pathway.

reaction | equation | compartment | EC | gene rule | PMID
ATP:L-methionine S-adenosyltransferase | H2O + ATP + L-Methionine → S-Adenosyl-L-methionine + Phosphate + PPi + H+ | cytosol | 2.5.1.6 | MCI7213468.1 | -
S-Adenosyl-L-homocysteine hydrolase | S-Adenosyl-homocysteine + H2O ⇌ Homocysteine + Adenosine | cytosol | 3.3.1.1 | MCI7212755.1 or MCI7212559.1 | -
5-Methyltetrahydrofolate:L-homocysteine S-methyltransferase | L-Methionine + Tetrahydrofolate → Homocysteine + 5-Methyltetrahydrofolate | cytosol | 2.1.1.13 | - | -

Subsystem: Cysteine and methionine metabolism